Exchange and demand reactions in Sinorhizobium meliloti 1021
Subsystem of iHZ565 (MEWorkbench/biocomponents), a genome-scale metabolic model of Sinorhizobium meliloti 1021. It holds 11 reactions.

Boundary reactions, extra_organism, enters the system: Succinate; Phosphate.

Boundary reactions, extra_organism, both ways: Fe2+; CO2; Sulfate; O2; H2O; H+; Magnesium; Cob(I)alamin.

Boundary reactions, extra_organism, leaves the system: Ammonia.